Aromatic Acid Breakdown in an organism or community that the file does not name
Subsystem of E_coli_ED1a (behzadk/ParaGEM), a genome-scale metabolic model of an organism or community that the file does not name. It holds 3 reactions and 13 genes.
The model file names no subsystems; reactions are grouped by the subsystem or pathway that their identifiers have in BiGG, VMH, KEGG or MetaCyc, so a group may be only a fragment of its pathway.

- H+ [periplasm] + 3 Hydroxyphenylacetic acid [periplasm] -> H+ [cytosol] + 3 Hydroxyphenylacetic acid [cytosol]. HPA permease, encoded by CAR08639_2.
- H+ + Nicotinamide adenine dinucleotide - reduced + O2 + 3 Hydroxyphenylacetic acid -> H2O + Nicotinamide adenine dinucleotide + 3-4-Dihydroxyphenylacetate in the cytosol. HPA monooxygenase (EC 1.14.14.9), encoded by CAR08519_1 and CAR08520_1.
- Phenylacetic acid [extracellular space] <-> Phenylacetic acid [periplasm]. Phenylacetic acid transport via outer membrane porin, encoded by CAR06489_1 or CAR06627_1 or CAR07161_1 or CAR07506_1 or CAR07654_2 or CAR07885_2 or CAR08017_2 or CAR08418_2 or CAR08679_2 or CAR08862_2.

Genes: CAR08639_2, CAR08519_1, CAR08520_1, CAR06489_1, CAR06627_1, CAR07161_1, CAR07506_1, CAR07654_2, CAR07885_2, CAR08017_2, CAR08418_2, CAR08679_2, CAR08862_2